Cardiolipin Biosynthesis CL(10:0/14:1(9Z)/20:1(11Z)/20:1(11Z)) (SMP0003885, PW004683)

Organism: Saccharomyces cerevisiae
Category: Metabolite Pathway / Metabolic

Summary:
The biosynthesis of cardiolipin (CL) begins in the endoplasmic reticulum. Glycerone phosphate interacts with an NADPH resulting in the release of NADP and glycerol 3-phosphate. Glycerol 3-phosphate reacts with glycerol-3-phosphate O-acyltransferase resulting in the release of 1-acyl-sn-glycerol 3-phosphate (lysophosphatidic acid or LysoPA). The resulting compound reacts with an acyl-CoA via lysophosphatidate acyltransferase, resulting in the release of a phosphatidic acid (PA or 1,2-diacyl-sn-glycerol 3-phosphate). Phosphatidic acid is transported to the mitochondrial outer membrane. Once in, it gets transported into the mitochondrial inner membrane. The phosphatidic acid reacts with cytidine triphosphate through a phosphatidate cytidyltransferase resulting in the release of a CDP-diacylglycerol (CDP-DG). The resulting compound reacts with a glycerol 3-phosphate through a CDP-diacylglycerol-glycerol-3-phosphate 3-phosphatidyltransferase resulting in the release of cytidine monophosphate and phosphatidylglycerophosphate (PGP). PGP reacts with phosphatidylglycerophosphatase GEP4 resulting in the release of phosphatidylglycerol (PG). PG reacts with a CDP-DG through a cardiolipin synthase resulting in the release of CL and cytidine monophosphate. Cardiolipin remodelling begins with the removal of an acyl chain to form 1-monolysocardiolipin (1-MLCL) via the lipase Cld1p. This is followed by the enzyme Taz1p transferring an acyl chain from a phospholipid (e.g. phosphatidylcholine) to reform cardiolipin.

Steps:
1. Hydrogen Ion + Glycerone phosphate + NADPH => NADP + Glycerol 3-phosphate
2. (2E)-Hexadecenoyl-CoA + Glycerol 3-phosphate => Coenzyme A + 1-palmitoylglycerol 3-phosphate; catalysed by Glycerol-3-phosphate O-acyltransferase (GPT2, SCT1)
3. Palmityl-CoA + 1-palmitoylglycerol 3-phosphate => Coenzyme A + PA(10:0/14:1(9Z)); catalysed by oleoyl-CoA: lysophosphatidate acyltransferase (LOA1, ALE1, TGL4, SLC1, TGL5)
4. Transport: PA(10:0/14:1(9Z)) [Endoplasmic Reticulum] => PA(10:0/14:1(9Z)) [Mitochondrial Outer Membrane]; transporter: ERMES COMPLEX (MMM1, MDM12, MDM10, MDM34)
5. Transport: PA(10:0/14:1(9Z)) [Mitochondrial Outer Membrane] => PA(10:0/14:1(9Z)) [Inner Membrane]; transporter: Ups1/Mdm35p heterodimer (UPS1, MDM35)
6. Cytidine triphosphate + PA(10:0/14:1(9Z)) + Hydrogen Ion => CDP-DG(10:0/14:1(9Z)) + Pyrophosphate; catalysed by Phosphatidate cytidylyltransferase (CDS1, TAM41); EC 2.7.7.41
7. CDP-DG(10:0/14:1(9Z)) + Glycerol 3-phosphate => Cytidine monophosphate + PGP(16:0/16:0) + Hydrogen Ion; catalysed by CDP-diacylglycerol--glycerol-3-phosphate 3-phosphatidyltransferase (PGS1); EC 2.7.8.5
8. Water + PGP(16:0/16:0) => PG(16:0/16:0) + Phosphate; catalysed by Phosphatidylglycerophosphatase GEP4, mitochondrial (GEP4); EC 3.1.3.27
9. PG(16:0/16:0) + CDP-DG(20:1(11Z)/20:1(11Z)) => Cytidine monophosphate + CL(10:0/14:1(9Z)/20:1(11Z)/20:1(11Z)) + Hydrogen Ion; catalysed by Cardiolipin synthase (CMP-forming) (CRD1); EC 2.7.8.41
10. CL(10:0/14:1(9Z)/20:1(11Z)/20:1(11Z)) => CL(10:0/14:1(9Z)/20:1(11Z)/20:1(11Z)) (the change is not specified)
11. CL(10:0/14:1(9Z)/20:1(11Z)/20:1(11Z)) => 1-MLCL(0:0/16:0/16:0/16:0); catalysed by lipase Cldp1 (CENPK1137D_3078)
12. 1-MLCL(0:0/16:0/16:0/16:0) => 2-MLCL(10:0/14:1(9Z)/20:1(11Z)/0:0)
13. 2-MLCL(10:0/14:1(9Z)/20:1(11Z)/0:0) => 2-MLCL(10:0/14:1(9Z)/20:1(11Z)/0:0) (the change is not specified)
14. 2-MLCL(10:0/14:1(9Z)/20:1(11Z)/0:0) => CL(10:0/14:1(9Z)/20:1(11Z)/20:1(11Z)); catalysed by transacylase Taz1p (CENPK1137D_1833)

Proteins:
Glycerol-3-phosphate O-acyltransferase 2 (GPT2, P36148); Glycerol-3-phosphate O-acyltransferase 1 (SCT1, P32784); acyl-CoA:lyso-phospholipid acyltransferase (ALE1, Q08548); Probable 1-acyl-sn-glycerol-3-phosphate acyltransferase (SLC1, P33333); Lipase 4 (TGL4, P36165); Lysophosphatidic acid:oleoyl-CoA acyltransferase 1 (LOA1, Q06508); Lipase 5 (TGL5, Q12043); CDP-diacylglycerol--glycerol-3-phosphate 3-phosphatidyltransferase (PGS1, P25578); Phosphatidate cytidylyltransferase, mitochondrial (TAM41, P53230); Phosphatidylglycerophosphatase GEP4, mitochondrial (GEP4, P38812); Protein UPS1, mitochondrial (UPS1, Q05776); Mitochondrial distribution and morphology protein 34 (MDM34, P53083); Phosphatidate cytidylyltransferase (CDS1, P38221); Mitochondrial distribution and morphology protein 35 (MDM35, O60200); Maintenance of mitochondrial morphology protein 1 (MMM1, P41800); Mitochondrial distribution and morphology protein 10 (MDM10, P18409); Mitochondrial distribution and morphology protein 12 (MDM12, Q92328); Cardiolipin synthase (CMP-forming) (CRD1, Q07560); lipase Cldp1 (CENPK1137D_3078, N1P9W4); transacylase Taz1p (CENPK1137D_1833, N1NWI7)

Metabolites:
(2E)-Hexadecenoyl-CoA; 1-MLCL(0:0/16:0/16:0/16:0); 1-palmitoylglycerol 3-phosphate; 2-MLCL(10:0/14:1(9Z)/20:1(11Z)/0:0); CDP-DG(10:0/14:1(9Z)); CDP-DG(20:1(11Z)/20:1(11Z)); CL(10:0/14:1(9Z)/20:1(11Z)/20:1(11Z)); Coenzyme A; Cytidine monophosphate; Cytidine triphosphate; Glycerol 3-phosphate; Glycerone phosphate; Hydrogen Ion; NADP; NADPH; PA(10:0/14:1(9Z)); PG(16:0/16:0); PGP(16:0/16:0); Palmityl-CoA; Phosphate; Pyrophosphate; Water

References:
PMID 8196651, PMID 7961476, PMID 15210723, PMID 7476212, PMID 8789261, PMID 9169874, PMID 11544256, PMID 8196765, PMID 24374639, PMID 7608137, PMID 1332308, PMID 8972579, PMID 8203164